Generated by homology with MetaCyc database (JunGeng/Microbiota-D3): TCA cycle IV (2-oxoglutarate decarboxylase)
Organism: an organism or community that the file does not name
3 reactions and 5 genes.

- (S)-malate <-> fumarate + H2O in the system. fumarase;fumarate hydratase;fumarase C;fumarase A;fumarase B (EC 4.2.1.2), encoded by WP_012738294.1. Rhea 12463; KEGG R01082.
- acetyl-CoA + oxaloacetate + H2O -> citrate + coenzyme A + H+ in the system. citrate synthase (EC 2.3.3.16, 2.3.3.1), encoded by WP_041687900.1 or WP_041689004.1 or WP_041689145.1. Rhea 16846; KEGG R00351.
- NADP+ + D-threo-isocitrate <-> 2-oxoglutarate + CO2 + NADPH in the system. isocitrate dehydrogenase;NADP-dependent isocitrate dehydrogenase;NADP+-dependent isocitrate dehydrogenase (EC 1.1.1.42), encoded by WP_012739507.1. Rhea 19632; KEGG R00267.

Genes: WP_012738294.1, WP_041687900.1, WP_041689004.1, WP_041689145.1, WP_012739507.1